One subsystem of CACIA_model_kbase (C-CoMP-STC/GEM-utilities), a genome-scale metabolic model of an organism or community that the file does not name: 18 reactions and 17 genes.
The model file names no subsystems; reactions are grouped by the subsystem or pathway that their identifiers have in BiGG, VMH, KEGG or MetaCyc, so a group may be only a fragment of its pathway.

1. Phosphoenolpyruvate:D-erythrose-4-phosphate, EC 2.5.1.54, 4.1.2.15
   D-Erythrose4-phosphate + H2O + Phosphoenolpyruvate <=> DAHP + H+ + Phosphate  (cytosol)
   Genes: kb|g.220339.CDS.2288

2. 2-Dehydro-3-deoxy-D-arabino-heptonate 7-phosphate phosphate-lyase, EC 4.2.3.4
   DAHP <=> H+ + 5-Dehydroquinate + Phosphate  (cytosol)
   Genes: kb|g.220339.CDS.3598

3. 3-Dehydroquinate hydro-lyase, EC 4.2.1.10
   5-Dehydroquinate <=> H2O + 3-Dehydroshikimate  (cytosol)
   Genes: kb|g.220339.CDS.2016

4. Shikimate:NADP+ 5-oxidoreductase, EC 1.1.1.25, 1.1.1.282
   NADP + Shikimate <=> H+ + 3-Dehydroshikimate + NADPH  (cytosol)
   Genes: kb|g.220339.CDS.2495

5. L-Aspartate:2-oxoglutarate aminotransferase, EC 2.6.1.78, 2.6.1.57
   Pretyrosine + Oxaloacetate <=> Prephenate + L-Aspartate  (cytosol)
   Genes: kb|g.220339.CDS.1479

6. Prephenate hydro-lyase (decarboxylating), EC 4.2.1.91, 4.2.1.51
   Prephenate + H+ <=> H2O + CO2 + Phenylpyruvate  (cytosol)
   Genes: kb|g.220339.CDS.2141

7. Prephenate:NADP+ oxidoreductase(decarboxylating), EC 1.3.1.13
   Prephenate + NADP <=> p-hydroxyphenylpyruvate + CO2 + NADPH  (cytosol)
   Genes: kb|g.220339.CDS.1478

8. Prephenate:NAD+ oxidoreductase(decarboxylating), EC 1.3.1.12
   Prephenate + NAD <=> p-hydroxyphenylpyruvate + CO2 + NADH  (cytosol)
   Genes: kb|g.220339.CDS.1478

9. ATP:shikimate 3-phosphotransferase, EC 2.7.1.71
   ATP + Shikimate <=> 3-phosphoshikimate + ADP  (cytosol)
   Genes: kb|g.220339.CDS.3599

10. Phosphoenolpyruvate:3-phosphoshikimate, EC 2.5.1.19
   3-phosphoshikimate + Phosphoenolpyruvate <=> 5-O--1-Carboxyvinyl-3-phosphoshikimate + H+ + Phosphate  (cytosol)
   Genes: kb|g.220339.CDS.3347

11. 5-O-(1-Carboxyvinyl)-3-phosphoshikimate phosphate-lyase, EC 4.2.3.5
   5-O--1-Carboxyvinyl-3-phosphoshikimate <=> H+ + Phosphate + Chorismate  (cytosol)
   Genes: kb|g.220339.CDS.1668

12. Chorismate pyruvate-lyase (amino-accepting), EC 4.1.3.27
   NH3 + Chorismate <=> H+ + Pyruvate + H2O + Anthranilate  (cytosol)
   Genes: kb|g.220339.CDS.2301 and kb|g.220339.CDS.2303

13. Chorismate pyruvate-lyase (amino-accepting), EC 4.1.3.27
   L-Glutamine + Chorismate <=> H+ + Pyruvate + L-Glutamate + Anthranilate  (cytosol)
   Genes: kb|g.220339.CDS.2301 and kb|g.220339.CDS.2303

14. N-(5-Phospho-D-ribosyl)anthranilate:pyrophosphate, EC 2.4.2.18
   N-5-phosphoribosyl-anthranilate + PPi <=> Anthranilate + PRPP  (cytosol)
   Genes: kb|g.220339.CDS.2299

15. N-(5-Phospho-beta-D-ribosyl)anthranilate ketol-isomerase, EC 5.3.1.24
   N-5-phosphoribosyl-anthranilate <=> 1-(2-carboxyphenylamino)-1-deoxyribulose 5-phosphate  (cytosol)
   Genes: kb|g.220339.CDS.773

16. 1-(2-Carboxyphenylamino)-1-deoxy-D-ribulose-5-phosphate, EC 4.1.1.48
   H+ + 1-(2-carboxyphenylamino)-1-deoxyribulose 5-phosphate <=> Indoleglycerol phosphate + H2O + CO2  (cytosol)
   Genes: kb|g.220339.CDS.2298

17. (1S,2R)-1-C-(indol-3-yl)glycerol 3-phosphate, EC 4.2.1.20, 4.1.2.8
   Indoleglycerol phosphate <=> Glyceraldehyde3-phosphate + indol  (cytosol)
   Genes: kb|g.220339.CDS.1845 and kb|g.220339.CDS.2887

18. L-Serine hydro-lyase (adding indoleglycerol-phosphate), EC 4.2.1.20, 4.2.1.122
   indol + L-Serine <=> L-Tryptophan + H2O  (cytosol)
   Genes: kb|g.220339.CDS.1845 and kb|g.220339.CDS.2887

Genes: kb|g.220339.CDS.3598, kb|g.220339.CDS.2288, kb|g.220339.CDS.1845, kb|g.220339.CDS.2887, kb|g.220339.CDS.2298, kb|g.220339.CDS.2016, kb|g.220339.CDS.1479, kb|g.220339.CDS.2141, kb|g.220339.CDS.2301, kb|g.220339.CDS.2303, kb|g.220339.CDS.1668, kb|g.220339.CDS.3347, kb|g.220339.CDS.1478, kb|g.220339.CDS.3599, kb|g.220339.CDS.773, kb|g.220339.CDS.2495, kb|g.220339.CDS.2299

Subsystem: Phenylalanine, tyrosine and tryptophan biosynthesis